Fatty acid biosynthesis in Homo sapiens
Subsystem of blankName (bsc-life/mteapy), a genome-scale metabolic model of Homo sapiens. It holds 76 reactions and 26 genes.

1. palmitoyl-CoA hydrolase (MAR00709), EC 3.1.2.2, 3.1.2.22
   H2O + palmitoyl-CoA => CoA + H+ + palmitate  (peroxisome)
   Genes: ACOT7 or ACOT2 or PPT1 or BAAT or ACOT4 or ACOT1 or ACOT6 or PPT2 or EGFL8
   Evidence: PMID 10092594, 6151837

2. dodecanoyl-[acyl-carrier-protein] hydrolase (MAR02172), EC 3.1.2.14, 3.1.2.21
   dodecanoyl-[ACP] + H2O => [ACP] + H+ + lauric acid  (cytosol)
   Genes: OLAH or FASN

3. acetyl-CoA:[acyl-carrier-protein] S-acetyltransferase (MAR02150), EC 2.3.1.85
   [ACP] + acetyl-CoA => acetyl-[ACP] + CoA  (cytosol)
   Genes: FASN
   Evidence: PMID 11750882, 4452359, 6137188, 7567999, 7834997, 8962082

4. Malonyl-CoA:[acyl-carrier-protein] S-malonyltransferase (MAR02151), EC 2.3.1.85, 2.3.1.39
   [ACP] + malonyl-CoA => CoA + malonyl-[ACP]  (cytosol)
   Genes: MCAT or FASN
   Evidence: PMID 11750882, 12882974, 4452359, 6137188, 7567999, 7834997, 8962082

5. 3-Oxoacyl-Acp Synthase, Mitochondrial Polyunsaturated Fatty Acid Biosynthesis (MAR02322), EC 2.3.1.85
   H+ + hexadecanoyl-[ACP] + malonyl-[ACP] => [ACP] + CO2 + 3-Oxostearoyl-ACP  (cytosol)
   Genes: OXSM
   Evidence: PMID 11750882, 4452359, 6137188, 7567999, 7834997, 8962082

6. Fatty Acid Synthase Polyunsaturated Fatty Acid Biosynthesis (MAR02323), EC 2.3.1.85
   H+ + NADPH + 3-Oxostearoyl-ACP => NADP+ + 3-Hydroxystearoyl-ACP  (cytosol)
   Genes: FASN
   Evidence: PMID 11750882, 4452359, 6137188, 7567999, 7834997, 8962082

7. Fatty Acid Synthase Polyunsaturated Fatty Acid Biosynthesis (MAR02325), EC 2.3.1.85
   3-Hydroxystearoyl-ACP => H2O + (2E)-Octadecenoyl-ACP  (cytosol)
   Genes: FASN
   Evidence: PMID 7567999

8. Fatty Acid Synthase Polyunsaturated Fatty Acid Biosynthesis (MAR02327), EC 2.3.1.85
   H+ + NADPH + (2E)-Octadecenoyl-ACP => NADP+ + Stearoyl-ACP  (cytosol)
   Genes: FASN
   Evidence: PMID 7567999

9. Oleoyl-Acp Hydrolase (MAR02329), EC 2.3.1.85
   H2O + Stearoyl-ACP => [ACP] + H+ + stearate  (cytosol)
   Genes: OLAH
   Evidence: PMID 7567999

10. tetradecanoyl-[acyl-carrier protein] hydrolase (MAR02177), EC 3.1.2.14, 2.3.1.85
   H2O + tetradecanoyl-[ACP] => [ACP] + H+ + myristic acid  (cytosol)
   Genes: OLAH or FASN

11. hexadecanoyl-[acyl-carrier protein] hydrolase (MAR02182), EC 3.1.2.14, 2.3.1.85
   H2O + hexadecanoyl-[ACP] => [ACP] + H+ + palmitate  (cytosol)
   Genes: OLAH or FASN
   Evidence: PMID 7567999

12. Fas180 (MAR11305), EC 2.7.1.91
   3 H+ + malonyl-CoA + 2 NADPH + palmitate => CO2 + CoA + H2O + 2 NADP+ + stearate  (cytosol)
   Evidence: PMID 22041191

13. MAR02248, EC 3.1.2.14, 2.3.1.85
   H2O + tridecanoyl-[ACP] => [ACP] + H+ + tridecylic acid  (cytosol)
   Genes: OLAH or FASN

14. MAR02253, EC 3.1.2.14, 2.3.1.85
   H2O + pentadecanoyl-[ACP] => [ACP] + H+ + pentadecylic acid  (cytosol)
   Genes: OLAH or FASN

15. MAR02258, EC 3.1.2.14, 2.3.1.85
   H2O + heptadecanoyl-[ACP] => [ACP] + H+ + margaric acid  (cytosol)
   Genes: OLAH or FASN

16. Fatty Acyl Coenzyme A Desaturase (N-C18:2CoA -> N-C18:3CoA) (MAR00145), EC 1.14.19.1
   H+ + linolenoyl-CoA + NADH + O2 => (6Z,9Z,12Z,15Z)-octadecatetraenoyl-CoA + 2 H2O + NAD+  (cytosol)
   Genes: FADS2

17. Fatty-Acyl Coenzyme A Elongation (N-C20:4CoA) (MAR00745), EC 2.3.1.86
   (6Z,9Z,12Z,15Z)-octadecatetraenoyl-CoA + 5 H+ + malonyl-CoA + 4 NADPH + O2 => (8Z,11Z,14Z,17Z)-eicosatetraenoyl-CoA + CO2 + CoA + 3 H2O + 4 NADP+  (cytosol)
   Genes: ELOVL5 or ELOVL4 or ELOVL6 or ELOVL2
   Evidence: PMID 11138005, 15189125

18. Fatty Acyl Coenzyme A Desaturase (N-C20:4CoA -> N-C20:5CoA) (MAR00186), EC 1.14.19.1
   (8Z,11Z,14Z,17Z)-eicosatetraenoyl-CoA + H+ + NADH + O2 => (5Z,8Z,11Z,14Z,17Z)-eicosapentaenoyl-CoA + 2 H2O + NAD+  (cytosol)
   Genes: FADS1

19. Fatty-Acyl Coenzyme A Elongation (N-C20:5CoA) (MAR00749), EC 2.3.1.86
   (5Z,8Z,11Z,14Z,17Z)-eicosapentaenoyl-CoA + 5 H+ + malonyl-CoA + 4 NADPH + O2 => (7Z,10Z,13Z,16Z,19Z)-docosapentaenoyl-CoA + CO2 + CoA + 3 H2O + 4 NADP+  (cytosol)
   Genes: ELOVL5 or ELOVL4 or ELOVL6 or ELOVL2
   Evidence: PMID 11138005, 15189125

20. Fatty Acyl Coenzyme A Desaturase (N-C18:2CoA -> N-C18:3CoA) (MAR00152), EC 1.14.99.25
   H+ + linoleoyl-CoA + NADH + O2 => gamma-linolenoyl-CoA + 2 H2O + NAD+  (cytosol)
   Genes: FADS2 or FADS1

21. Fatty-Acyl Coenzyme A Elongation (N-C18:3CoA) (MAR00743), EC 2.3.1.86
   gamma-linolenoyl-CoA + 5 H+ + malonyl-CoA + 4 NADPH + O2 => CO2 + CoA + dihomo-gamma-linolenoyl-CoA + 3 H2O + 4 NADP+  (cytosol)
   Genes: ELOVL5 or ELOVL4 or ELOVL6 or ELOVL2
   Evidence: PMID 11138005, 15189125

22. Fatty Acyl Coenzyme A Desaturase (N-C20:3CoA -> N-C20:4CoA) (MAR00181), EC 1.14.19.1
   dihomo-gamma-linolenoyl-CoA + H+ + NADH + O2 => arachidonyl-CoA + 2 H2O + NAD+  (cytosol)
   Genes: FADS1

23. Fatty-Acyl Coenzyme A Elongation (N-C20:4CoA) (MAR00747), EC 2.3.1.86
   arachidonyl-CoA + 5 H+ + malonyl-CoA + 4 NADPH + O2 => (7Z,10Z,13Z,16Z)-docosatetraenoyl-CoA + CO2 + CoA + 3 H2O + 4 NADP+  (cytosol)
   Genes: ELOVL5 or ELOVL4 or ELOVL6 or ELOVL2
   Evidence: PMID 11138005, 15189125

24. Fatty Acyl Coenzyme A Desaturase (N-C22:4CoA -> N-C22:5CoA) (MAR00205), EC 1.14.19.1
   H+ + NADH + O2 + (7Z,10Z,13Z,16Z)-docosatetraenoyl-CoA => (4Z,7Z,10Z,13Z,16Z)-docosapentaenoyl-CoA + 2 H2O + NAD+  (peroxisome)

25. Fatty Acyl Coenzyme A Desaturase (N-C22:5CoA -> N-C22:6CoA) (MAR00218), EC 1.14.19.1
   H+ + NADH + O2 + (7Z,10Z,13Z,16Z,19Z)-docosapentaenoyl-CoA => (4Z,7Z,10Z,13Z,16Z,19Z)-docosahexaenoyl-CoA + 2 H2O + NAD+  (peroxisome)

26. Fatty Acyl Coenzyme A Synthase (N-C8:0CoA), Lumped Reaction (MAR01036), EC 2.3.1.86
   acetyl-CoA + 9 H+ + 3 malonyl-CoA + 6 NADPH => 3 CO2 + 3 CoA + 3 H2O + 6 NADP+ + octanoyl-CoA  (cytosol)
   Genes: FASN
   Evidence: PMID 11756679, 15507492, 2669958

27. Fatty Acyl Coenzyme A Synthase (N-C10:0CoA) (MAR01012), EC 2.3.1.86
   3 H+ + malonyl-CoA + 2 NADPH + octanoyl-CoA => CO2 + CoA + decanoyl-CoA + H2O + 2 NADP+  (cytosol)
   Evidence: PMID 11756679, 15507492, 2669958

28. Fatty-Acyl Coenzyme A Synthase (N-C12:0CoA) (MAR01019), EC 2.3.1.86
   decanoyl-CoA + 3 H+ + malonyl-CoA + 2 NADPH => CO2 + CoA + H2O + lauroyl-CoA + 2 NADP+  (cytosol)
   Evidence: PMID 11756679, 15507492

29. Fatty-Acyl Coenzyme A Synthase (N-C14:0CoA) (MAR01024), EC 2.3.1.86
   3 H+ + lauroyl-CoA + malonyl-CoA + 2 NADPH => CO2 + CoA + H2O + myristoyl-CoA + 2 NADP+  (cytosol)
   Evidence: PMID 11756679, 15507492, 2669958

30. Fatty-Acyl Coenzyme A Synthase (N-C16:0CoA) (MAR01031), EC 2.3.1.86
   3 H+ + malonyl-CoA + myristoyl-CoA + 2 NADPH => CO2 + CoA + H2O + 2 NADP+ + palmitoyl-CoA  (cytosol)
   Evidence: PMID 11756679, 15507492, 2669958

31. Palmitoyl Coenzyme A Desaturase (N-C16:0CoA -> N-C16:1CoA) (MAR00144), EC 1.14.19.1
   H+ + NADH + O2 + palmitoyl-CoA => 2 H2O + NAD+ + palmitoleoyl-CoA  (cytosol)
   Genes: SCD
   Evidence: PMID 14967823

32. MAR03618, EC 2.3.1.16
   H+ + malonyl-CoA + palmitoleoyl-CoA => CO2 + CoA + 3-Oxo-Cis-9-Octadecenoyl Coenzyme A  (cytosol)
   Genes: ELOVL5 or ELOVL4 or ELOVL6 or ELOVL2
   Evidence: PMID 10970790

33. MAR03620, EC 2.3.1.16
   H+ + NADPH + 3-Oxo-Cis-9-Octadecenoyl Coenzyme A <=> NADP+ + 3(S)-Hydroxy-Cis-9-Octadecenoyl Coenzyme A  (cytosol)
   Evidence: PMID 10970790

34. MAR03623, EC 4.2.1.17
   3(S)-Hydroxy-Cis-9-Octadecenoyl Coenzyme A <=> H2O + Trans,Cis-2,9-Octadecadienoyl Coenzyme A  (cytosol)
   Evidence: PMID 10970790, 11567032, 2114179

35. MAR03745, EC 5.1.99.4
   H+ + NADPH + Trans,Cis-2,9-Octadecadienoyl Coenzyme A <=> NADP+ + oleoyl-CoA  (cytosol)
   Evidence: PMID 10970790

36. Fatty Acyl Coenzyme A Desaturase (N-C18:1CoA -> N-C18:2CoA) (MAR00149), EC 1.14.99.25
   H+ + NADH + O2 + oleoyl-CoA => (6Z,9Z)-octadecadienoyl-CoA + 2 H2O + NAD+  (cytosol)
   Genes: FADS2

37. Fatty-Acyl Coenzyme A Synthase (N-C18:0CoA) (MAR01032), EC 2.3.1.86
   3 H+ + malonyl-CoA + 2 NADPH + palmitoyl-CoA => CO2 + CoA + H2O + 2 NADP+ + stearoyl-CoA  (cytosol)
   Evidence: PMID 11756679, 15507492, 2669958

38. Stearoyl Coenzyme A Desaturase (N-C18:0CoA -> N-C18:1CoA) (MAR00146), EC 1.14.19.1
   H+ + NADH + O2 + stearoyl-CoA => 2 H2O + NAD+ + oleoyl-CoA  (cytosol)
   Genes: SCD
   Evidence: PMID 14967823

39. Stearoyl Coenzyme A Desaturase (N-C18:0CoA -> N-C18:1CoA) (MAR00147), EC 1.14.19.1
   H+ + NADH + O2 + stearoyl-CoA => 2 H2O + NAD+ + 11-Octadecenoyl Coenzyme A  (cytosol)
   Genes: SCD
   Evidence: PMID 14967823

40. Fatty Acyl Coenzyme A Desaturase (N-C18:1CoA -> N-C18:2CoA) (MAR00150), EC 1.14.19.1
   H+ + NADH + O2 + 11-Octadecenoyl Coenzyme A => (6Z,9Z)-octadecadienoyl-CoA + 2 H2O + NAD+  (cytosol)
   Genes: FADS2

41. Stearoyl Coenzyme A Desaturase (N-C18:0CoA -> N-C18:1CoA) (MAR00148), EC 1.14.19.1
   H+ + NADH + O2 + stearoyl-CoA => (2E)-octadecenoyl-CoA + 2 H2O + NAD+  (cytosol)
   Genes: SCD
   Evidence: PMID 14967823

42. Fatty Acyl Coenzyme A Desaturase (N-C18:1CoA -> N-C18:2CoA) (MAR00151), EC 1.14.99.25
   (2E)-octadecenoyl-CoA + H+ + NADH + O2 => (6Z,9Z)-octadecadienoyl-CoA + 2 H2O + NAD+  (cytosol)
   Genes: FADS2

43. Desaturation of Myristic Acid to 9-Tetradecenoic Acid (MAR09938), EC 1.14.19.1
   H+ + myristoyl-CoA + NADH + O2 => 2 H2O + NAD+ + Tetradecenoyl Coenzyme A (N-C14:1)  (cytosol)
   Genes: FADS2

44. B-Ketoacyl Synthetase (Palmitate, N-C16:0) (MAR01471), EC 2.3.1.85
   acetyl-CoA + 20 H+ + 7 malonyl-CoA + 14 NADPH => 7 CO2 + 8 CoA + 6 H2O + 14 NADP+ + palmitate  (cytosol)
   Evidence: PMID 11756679, 15507492, 2669958

45. (3R)-3-Hydroxytetradecanoyl-[Acyl-Carrier-Protein]:NADP+ Oxidoreductase Fatty Acid Biosynthesis (MAR02185), EC 2.3.1.85
   HMA + NADP+ => 3-oxotetradecanoyl-[ACP] + H+ + NADPH  (cytosol)
   Genes: FASN
   Evidence: PMID 11750882, 4452359, 6137188, 7567999, 7834997, 8962082

46. Palmitoyl Coenzyme A Hydrolase (MAR02487), EC 3.1.2.2
   H2O + stearoyl-CoA <=> CoA + H+ + stearate  (mitochondria)
   Genes: ACOT7 or ACOT2
   Evidence: PMID 10092594, 10578051, 16103133, 16940157, 9153233

47. Palmitoyl Coenzyme A Hydrolase (MAR02488), EC 3.1.2.2
   H2O + stearoyl-CoA <=> CoA + H+ + stearate  (peroxisome)
   Genes: ACOT8 or BAAT or ACOT4
   Evidence: PMID 10092594, 10578051, 16103133, 16940157, 9153233

48. MAR02494
   H+ + malonyl-CoA + eicosanoyl-CoA => CO2 + CoA + 3-oxodocosanoyl-CoA  (extracellular)
   Genes: LOXL2
   Evidence: PMID 10479480

49. MAR02496
   H+ + NADPH + (2E)-docosenoyl-CoA <=> NADP+ + docosanoyl-CoA  (nucleus)
   Genes: CINP
   Evidence: PMID 10479480

50. MAR02498
   H+ + docosanoyl-CoA + malonyl-CoA => CoA + CO2 + 3-oxotetracosanoyl-CoA  (nucleus)
   Genes: HIRIP3
   Evidence: PMID 10479480

51. Palmitoyl Coenzyme A Hydrolase (MAR02500), EC 3.1.2.2
   eicosanoyl-CoA + H2O <=> CoA + H+ + eicosanoate  (mitochondria)
   Genes: ACOT7 or ACOT2
   Evidence: PMID 10092594, 10578051, 16103133, 16940157, 9153233

52. Palmitoyl Coenzyme A Hydrolase (MAR02502), EC 3.1.2.2
   eicosanoyl-CoA + H2O <=> CoA + H+ + eicosanoate  (peroxisome)
   Genes: ACOT8 or BAAT or ACOT4
   Evidence: PMID 10092594, 10578051, 16103133, 16940157, 9153233

53. Palmitoyl Coenzyme A Hydrolase (MAR02504), EC 3.1.2.2
   docosanoyl-CoA + H2O <=> CoA + H+ + behenic acid  (mitochondria)
   Genes: ACOT7 or ACOT2
   Evidence: PMID 10092594, 10578051, 16103133, 16940157, 9153233

54. Palmitoyl Coenzyme A Hydrolase (MAR02506), EC 3.1.2.2
   docosanoyl-CoA + H2O <=> CoA + H+ + behenic acid  (peroxisome)
   Genes: ACOT8 or BAAT or ACOT4
   Evidence: PMID 10092594, 10578051, 16103133, 16940157, 9153233

55. Palmitoyl Coenzyme A Hydrolase (MAR02507), EC 3.1.2.2
   H2O + tetracosanoyl-CoA <=> CoA + H+ + lignocerate  (mitochondria)
   Genes: ACOT7 or ACOT2
   Evidence: PMID 10092594, 10578051, 16103133, 16940157, 9153233

56. Palmitoyl Coenzyme A Hydrolase (MAR02508), EC 3.1.2.2
   H2O + tetracosanoyl-CoA <=> CoA + H+ + lignocerate  (peroxisome)
   Genes: ACOT8 or BAAT or ACOT4
   Evidence: PMID 10092594, 10578051, 16103133, 16940157, 9153233

57. MAR02519, EC 2.3.1.199
   H+ + malonyl-CoA + palmitoyl-CoA => CO2 + CoA + 3-oxooctadecanoyl-CoA  (endoplasmic reticulum)
   Genes: ELOVL5 or ELOVL1 or ELOVL6 or ELOVL2
   Evidence: PMID 10479480

58. MAR02521, EC 2.7.4.9
   H+ + NADPH + 3-oxooctadecanoyl-CoA <=> NADP+ + 3-hydroxyoctadecanoyl-CoA  (endoplasmic reticulum)
   Genes: ELOVL1
   Evidence: PMID 10479480

59. MAR02523, EC 2.7.4.9
   3-hydroxyoctadecanoyl-CoA <=> H2O + (2E)-octadecenoyl-CoA  (nucleus)
   Genes: HIRIP3
   Evidence: PMID 10479480

60. MAR02525, EC 2.7.4.6
   H+ + NADPH + (2E)-octadecenoyl-CoA <=> NADP+ + stearoyl-CoA  (nucleus)
   Genes: ANAPC11
   Evidence: PMID 10479480

61. MAR03619, EC 2.3.1.16
   H+ + malonyl-CoA + palmitoleoyl-CoA => CO2 + CoA + 3-Oxo-Cis-9-Octadecenoyl Coenzyme A  (endoplasmic reticulum)
   Genes: ELOVL5 or ELOVL1 or ELOVL6 or ELOVL2
   Evidence: PMID 10970790

62. MAR03621, EC 4.2.1.17
   H+ + NADPH + 3-Oxo-Cis-9-Octadecenoyl Coenzyme A <=> NADP+ + 3(S)-Hydroxy-Cis-9-Octadecenoyl Coenzyme A  (endoplasmic reticulum)
   Genes: ELOVL1
   Evidence: PMID 10970790

63. MAR03624, EC 4.2.1.17
   3(S)-Hydroxy-Cis-9-Octadecenoyl Coenzyme A <=> H2O + Trans,Cis-2,9-Octadecadienoyl Coenzyme A  (endoplasmic reticulum)
   Genes: ELOVL1
   Evidence: PMID 10970790, 11567032, 2114179

64. MAR03749
   H+ + NADPH + Trans,Cis-2,9-Octadecadienoyl Coenzyme A <=> NADP+ + oleoyl-CoA  (endoplasmic reticulum)
   Genes: ELOVL1
   Evidence: PMID 10970790

65. MAR03604
   H+ + malonyl-CoA + oleoyl-CoA => CO2 + CoA + 3-oxo-11-cis-eicosenoyl-CoA  (endoplasmic reticulum)
   Genes: ELOVL5 or ELOVL1 or ELOVL6 or ELOVL2
   Evidence: PMID 10970790

66. MAR03607
   H+ + NADPH + 3-oxo-11-cis-eicosenoyl-CoA <=> NADP+ + 3(S)-hydroxy-11-cis-eicosenoyl-CoA  (endoplasmic reticulum)
   Genes: ELOVL1
   Evidence: PMID 10970790

67. MAR03608
   3(S)-hydroxy-11-cis-eicosenoyl-CoA <=> H2O + trans,cis-2,11-eicosadienoyl-CoA  (endoplasmic reticulum)
   Genes: ELOVL1
   Evidence: PMID 10970790

68. MAR03609
   H+ + NADPH + trans,cis-2,11-eicosadienoyl-CoA <=> (11Z)-eicosenoyl-CoA + NADP+  (endoplasmic reticulum)
   Genes: ELOVL1
   Evidence: PMID 10970790

69. MAR03605
   (11Z)-eicosenoyl-CoA + H+ + malonyl-CoA => CO2 + CoA + 3-oxo-13cis-docosenoyl-CoA  (endoplasmic reticulum)
   Genes: ELOVL5 or ELOVL1 or ELOVL6 or ELOVL2
   Evidence: PMID 10970790

70. MAR03610
   H+ + NADPH + 3-oxo-13cis-docosenoyl-CoA <=> NADP+ + 3(S)-hydroxy-13-cis-docosenoyl-CoA  (endoplasmic reticulum)
   Genes: ELOVL1
   Evidence: PMID 10970790

71. MAR03611
   3(S)-hydroxy-13-cis-docosenoyl-CoA <=> H2O + trans,cis-2,13-docosadienoyl-CoA  (endoplasmic reticulum)
   Genes: ELOVL1
   Evidence: PMID 10970790

72. MAR03612
   H+ + NADPH + trans,cis-2,13-docosadienoyl-CoA <=> (13Z)-docosenoyl-CoA + NADP+  (endoplasmic reticulum)
   Genes: ELOVL1
   Evidence: PMID 10970790

73. MAR03606
   (13Z)-docosenoyl-CoA + H+ + malonyl-CoA => CO2 + CoA + 3-oxo-cis-15-tetracosaenoyl-CoA  (endoplasmic reticulum)
   Genes: ELOVL5 or ELOVL1 or ELOVL6 or ELOVL2
   Evidence: PMID 10970790

74. MAR03615, EC 1.1.1.35
   H+ + NADPH + 3-oxo-cis-15-tetracosaenoyl-CoA <=> NADP+ + 3(S)-hydroxy-cis-15-tetracosaenoyl-CoA  (endoplasmic reticulum)
   Genes: ELOVL1
   Evidence: PMID 10970790

75. MAR03616, EC 1.1.1.35
   3(S)-hydroxy-cis-15-tetracosaenoyl-CoA <=> H2O + trans,cis-2,15-tetracosadienoyl-CoA  (endoplasmic reticulum)
   Genes: ELOVL1
   Evidence: PMID 10970790

76. MAR03617
   H+ + NADPH + trans,cis-2,15-tetracosadienoyl-CoA <=> (15Z)-tetracosenoyl-CoA + NADP+  (endoplasmic reticulum)
   Genes: ELOVL1
   Evidence: PMID 10970790